ixeh674 (xw685813-arch/ecixeh674): Reactions with no subsystem
Organism: an organism or community that the file does not name
146 reactions and 52 genes.

reaction | equation | compartment | EC | gene rule | PMID
rxn12008 | Isopentenyldiphosphate + all-trans-Heptaprenyl diphosphate -> PPi + H+ + Farnesylfarnesylgeraniol | cytosol | 2.5.1.- | Ethha_1621 | -
aminopeptidase | H2O + ala-L-asp-L <-> L-Alanine + L-Aspartate | cytosol | 3.4.13.18 | Ethha_0389 or Ethha_0218 | -
aminopeptidase | H2O + Ala-Gln <-> L-Alanine + L-Glutamine | cytosol | 3.4.13.18 | Ethha_0389 or Ethha_0218 | -
methionyl aminopeptidase | H2O + ala-L-glu-L <-> L-Glutamate + L-Alanine | cytosol | - | Ethha_0389 or Ethha_0218 | -
10-Formyltetrahydrofolate:L-glutamate ligase (ADP-forming) | ATP + L-Glutamate + 10-Formyltetrahydrofolate -> ADP + Phosphate + H+ + 10-Formyl-THF-L-glutamate | cytosol | 6.3.2.17, 6.3.2.12 | Ethha_1490 | -
GramPositiveBiomass auto biomass | 26.48 H2O + 26.48 ATP + 0.00435602 NAD + 0.0001089 NADH + 0.000816753 NADPH + 0.000272251 NADP + 0.000408377 CoA + 0.0252568 NH3 + 0.000544502 FAD + 0.000544502 Pyridoxal phosphate + 0.000544502 S-Adenosyl-L-methionine + 0.0919579 AMP + 0.000680628 Acetyl-CoA + 0.775692 L-Glutamate + 0.000544502 Heme + 0.00673514 Mn2+ + 0.862192 Glycine + 0.00673515 Zn2+ + 0.440946 L-Alanine + 0.226277 L-Lysine + 0.394903 L-Aspartate + 0.000544502 GSH + 0.115295 CMP + 0.00841892 Sulfate + 0.18689 L-Arginine + 0.0593848 L-Glutamine + 0.188744 L-Serine + 0.000544502 TPP + 0.00673514 Cu2+ + 0.0746513 L-Methionine + 0.0101026 Ca2+ + 0.00547436 L-Tryptophan + 0.137972 L-Phenylalanine + 0.0885897 L-Tyrosine + 7.623e-05 Malonyl-CoA + 0.000239581 Succinyl-CoA + 0.0187308 L-Cysteine + 0.000544502 Tetrahydrofolate + 0.0917405 UMP + 0.0101027 Cl- + 0.0672413 L-Leucine + 0.0811158 Putrescine + 0.0474154 L-Histidine + 0.000544502 5-10-Methylenetetrahydrofolate + 0.1143 GMP + 0.2684 L-Proline + 0.066685 L-Asparagine + 0.00673516 Co2+ + 0.009526 Glycogen + 0.183259 L-Valine + 0.108092 L-Threonine + 0.000544502 10-Formyltetrahydrofolate + 0.378848 K+ + 0.0258235 dCMP + 0.000544502 Chorismate + 0.000544502 Riboflavin + 0.0168378 Mg + 0.016443 Spermidine + 0.0206652 dAMP + 0.025826 dGMP + 0.0206627 dTMP + 0.138062 L-Isoleucine + 0.000544502 5-Methyltetrahydrofolate + 0.000544502 Siroheme + 0.000134953 Bactoprenyl diphosphate + 0.000544502 Enterobactin + 0.015154 Fe2+ + 0.015154 fe3 + 0.000544502 2-Demethylmenaquinol 8 + 0.0101554 cardiolipin tetrahexadecanoyl + 0.00407102 cardiolipin tetraoctadec-11-enoyl + 0.0182515 core oligosaccharide lipid A + 0.000544502 Menaquinol 8 + 0.00301212 two linked disacharide tripeptide murein units (uncrosslinked, middle of chain) + 0.00135545 two disacharide linked murein units, tripeptide crosslinked tetrapeptide (A2pm->D-ala) (middle of chain) + 0.0120485 two linked disacharide tetrapeptide murein units (uncrosslinked, middle of chain) + 0.0121991 two disacharide linked murein units, tetrapeptide corsslinked tetrapeptide (A2pm->D-ala) (middle of chain) + 0.00150606 three disacharide linked murein units (tetrapeptide crosslinked tetrapeptide (A2pm->D-ala) & tetrapeptide corsslinked tetrapeptide (A2pm->D-ala)) (middle of chain) + 0.152333 phosphatidylethanolamine dihexadecanoyl + 0.0610661 phosphatidylethanolamine dioctadec-11-enoyl + 0.0365591 Phosphatidylglycerol dihexadecanoyl + 0.0146555 Phosphatidylglycerol dioctadec-11-enoyl -> 26.48 ADP + 26.4716 Phosphate + 26.48 H+ | cytosol | - | - | -
aminopeptidase | H2O + L-alanylglycine <-> Glycine + L-Alanine | cytosol | 3.4.13.18 | Ethha_0389 or Ethha_0218 | -
methionyl aminopeptidase | H2O + gly-asn-L <-> Glycine + L-Asparagine | cytosol | - | Ethha_0389 or Ethha_0218 | -
aminopeptidase | H2O + Gly-Gln <-> Glycine + L-Glutamine | cytosol | 3.4.13.18 | Ethha_0389 or Ethha_0218 | -
aminopeptidase | H2O + Gly-Met <-> Glycine + L-Methionine | cytosol | 3.4.13.18 | Ethha_0389 or Ethha_0218 | -
Gly-Leu aminopeptidase | H2O + Gly-Leu <-> Glycine + L-Leucine | cytosol | 3.4.11.2 | Ethha_0389 or Ethha_0218 | -
Gly-Phe aminopeptidase | H2O + Gly-Phe <-> Glycine + L-Phenylalanine | cytosol | 3.4.11.2 | Ethha_0389 or Ethha_0218 | -
Gly-Try aminopeptidase | H2O + Gly-Tyr <-> Glycine + L-Tyrosine | cytosol | 3.4.11.2 | Ethha_0389 or Ethha_0218 | -
Gly-Cys aminopeptidase | H2O + Gly-Cys <-> Glycine + L-Cysteine | cytosol | 3.4.11.2 | Ethha_0389 or Ethha_0218 | -
acetyl-phosphate ammonia:thioredoxin disulfide | H2O + NH3 + Acetylphosphate + trdox <-> Phosphate + Glycine + H+ + trdrd | cytosol | 1.21.4.2 | Ethha_0842 | -
ADD_tpp | 2-Oxoglutarate + Glycine -> L-Glutamate + Glyoxalate | cytosol | - | - | -
RXN-13329 | NH3 + Glyoxalate -> H2O + Iminoglycine + H+ | cytosol | - | - | -
peptide-methionine:thioredoxin-disulfide S-oxidoreductase | H2O + trdox + Peptide-L-methionine <-> trdrd + Peptide-L-methionine (R)-S-oxide | cytosol | 1.8.4.12 | Ethha_1445 | -
rxn11051 | H2O + APS + trdrd -> AMP + Sulfite + trdox | cytosol | - | - | -
thiazole phosphate synthesis | ATP + L-Tyrosine + L-Cysteine + 1-deoxy-D-xylulose5-phosphate -> H2O + CO2 + PPi + AMP + L-Alanine + 2 H+ + 4-Methyl-5--2-phosphoethyl-thiazole + 4-Hydroxy-benzylalcohol | cytosol | - | Ethha_1643 | -
aminopeptidase | H2O + Ala-His <-> L-Alanine + L-Histidine | cytosol | 3.4.13.18 | Ethha_0389 or Ethha_0218 | -
methionyl aminopeptidase | H2O + ala-L-Thr-L <-> L-Alanine + L-Threonine | cytosol | - | Ethha_0389 or Ethha_0218 | -
methionyl aminopeptidase | H2O + H+ + met-L-ala-L <-> L-Alanine + L-Methionine | cytosol | - | Ethha_0389 or Ethha_0218 | -
4-hydroxy-benzyl-alcohol dehydrogenase | NAD + 4-Hydroxy-benzylalcohol <-> NADH + H+ + p-Hydroxybenzaldehyde | cytosol | - | - | -
4-cresol:acceptor oxidoreductase (methyl-hydroxylating) | H2O + p-Cresol + A <-> p-Hydroxybenzaldehyde + AH2 | cytosol | 1.17.99.1 | - | -
para-aminobenzoate synthetase component II | L-Glutamine + Chorismate -> Pyruvate + L-Glutamate + H+ + ABEE | cytosol | - | - | -
pyruvate ferredoxin oxidoreductase | CoA + Pyruvate + Oxidizedferredoxin -> CO2 + Acetyl-CoA + H+ + Reducedferredoxin | cytosol | 1.2.7.1 | Ethha_2733 | -
Acetyl-CoA:carbon-dioxide ligase (ADP-forming) | Acetyl-CoA + Carboxybiotin-carboxyl-carrier protein -> Malonyl-CoA + Holo-[carboxylase] | cytosol | 6.4.1.2 | Ethha_2645 and Ethha_2644 | -
b-ketoacyl synthetase (n-C18:1) | 15 NADPH + Acetyl-CoA + 22 H+ + 8 Malonyl-CoA -> 7 H2O + 15 NADP + 9 CoA + 8 CO2 + octadecenoate | cytosol | - | Ethha_2649 and Ethha_2651 | -
Lysophospholipase L1 (2-acylglycerophosphotidate, n-C18:1) (periplasm) | H2O + 1-octadec-11-enoyl-sn-glycerol 3-phosphate <-> 2 H+ + Glycerol-3-phosphate + octadecenoate | cytosol | 3.1.1.5 | - | -
isoheptadecanoyl-CDPdiacylglycerol:sn-glycerol-3-phosphate 3-phosphatidyltransferase | Glycerol-3-phosphate + CDP-1,2-diisoheptadecanoylglycerol <-> CMP + Diisoheptadecanoylphosphatidylglycerophosphate | cytosol | 2.7.8.5 | Ethha_1977 | -
anteisoheptadecanoyl-CDPdiacylglycerol:sn-glycerol-3-phosphate 3-phosphatidyltransferase | Glycerol-3-phosphate + CDP-1,2-dianteisoheptadecanoylglycerol <-> CMP + Dianteisoheptadecanoylphosphatidylglycerophosphate | cytosol | 2.7.8.5 | Ethha_1977 | -
isotetradecanoyl-CDPdiacylglycerol:sn-glycerol-3-phosphate 3-phosphatidyltransferase | Glycerol-3-phosphate + CDP-1,2-diisotetradecanoylglycerol <-> CMP + Diisotetradecanoylphosphatidylglycerophosphate | cytosol | 2.7.8.5 | Ethha_1977 | -
isopentadecanoyl-CDPdiacylglycerol:sn-glycerol-3-phosphate 3-phosphatidyltransferase | Glycerol-3-phosphate + CDP-1,2-diisopentadecanoylglycerol <-> CMP + Diisopentadecanoylphosphatidylglycerophosphate | cytosol | 2.7.8.5 | Ethha_1977 | -
anteisopentadecanoyl-CDPdiacylglycerol:sn-glycerol-3-phosphate 3-phosphatidyltransferase | Glycerol-3-phosphate + CDP-1,2-dianteisopentadecanoylglycerol <-> CMP + Dianteisopentadecanoylphosphatidylglycerophosphate | cytosol | 2.7.8.5 | Ethha_1977 | -
isohexadecanoyl-CDPdiacylglycerol:sn-glycerol-3-phosphate 3-phosphatidyltransferase | Glycerol-3-phosphate + CDP-1,2-diisohexadecanoylglycerol <-> CMP + Diisohexadecanoylphosphatidylglycerophosphate | cytosol | 2.7.8.5 | Ethha_1977 | -
Lysophospholipase L1 (2-acylglycerophosphotidate, n-C16:0) (periplasm) | H2O + 1-hexadecanoyl-sn-glycerol 3-phosphate <-> 2 H+ + Glycerol-3-phosphate + Palmitate | cytosol | 3.1.1.5 | - | -
sn-Glycerol-3-phosphate:D-glucose 6-phosphotransferase | D-Glucose + Glycerol-3-phosphate <-> D-glucose-6-phosphate + Glycerol | cytosol | 2.7.1.142 | - | -
glycerol-3-phosphate acyltransferase (C18:0) | H+ + Glycerol-3-phosphate + Octadecanoyl-ACP -> ACP + 1-octadecanoyl-sn-glycerol 3-phosphate | cytosol | 2.3.1.15 | Ethha_0315 | -
stearyl-ACP:[acyl-carrier-protein] transferase | CoA + H+ + Octodecanoyl-ACP <-> strcoa + ACP | cytosol | 2.3.1.3 | Ethha_2788 | -
acyl carrier protein phosphodiesterase | H2O + ACP <-> Phosphopantetheine | cytosol | - | - | -
acyl-[acyl-carrier-protein] synthetase  (n-C18:1) | ATP + ACP + octadecenoate <-> PPi + AMP + 2 H+ + Octadecenoyl-ACP | cytosol | 6.2.1.20 | Ethha_1459 or Ethha_2414 | -
acyl-[acyl-carrier-protein] synthetase  (n-C16:0) | ATP + Palmitate + ACP -> PPi + AMP + 2 H+ + Palmitoyl-ACP | cytosol | 6.2.1.20 | Ethha_1459 or Ethha_2414 | -
1-hexadecanoyl-sn-glycerol 3-phosphate O-acyltransferase (n-C16:0) | H+ + Palmitoyl-ACP + 1-hexadecanoyl-sn-glycerol 3-phosphate -> ACP + 1,2-dihexadecanoyl-sn-glycerol 3-phosphate | cytosol | 2.3.1.51 | Ethha_0678 | -
CDP-Diacylglycerol pyrophostatase (n-C16:0) | CMP + H+ + 1,2-dihexadecanoyl-sn-glycerol 3-phosphate -> H2O + CDP-1,2-dihexadecanoylglycerol | cytosol | 3.6.1.26 | - | -
Phosphatidylserine syntase (n-C16:0) | L-Serine + CDP-1,2-dihexadecanoylglycerol -> CMP + 2 H+ + phosphatidylserine dihexadecanoyl | cytosol | 2.7.8.8 | Ethha_1298 | -
Phosphatidylserine decarboxylase (n-C16:0) | 2 H+ + phosphatidylserine dihexadecanoyl -> CO2 + phosphatidylethanolamine dihexadecanoyl | cytosol | 4.1.1.65 | - | -
1-octadecanoyl-sn-glycerol 3-phosphate O-acyltransferase (n-C18:0) | 2 H+ + Octadecanoyl-ACP + 1-octadecanoyl-sn-glycerol 3-phosphate -> ACP + 1,2-dioctadecanoyl-sn-glycerol 3-phosphate | cytosol | 2.3.1.51 | Ethha_0678 | -
Phosphatidate phosphatase (n-C18:0) | H2O + 1,2-dioctadecanoyl-sn-glycerol 3-phosphate -> Phosphate + H+ + 1,2-Diacyl-sn-glycerol dioctadecanoyl | cytosol | 3.1.3.4 | - | -
stearoyl-UDP-glucosyltransferase (monoglucosyl) | UDP-glucose + 1,2-Diacyl-sn-glycerol dioctadecanoyl -> UDP + Monoglucosyl-1,2 distearoylglycerol | cytosol | - | - | -
stearoyl-UDP-glucosyltransferase (diglucosyl) | UDP-glucose + Monoglucosyl-1,2 distearoylglycerol -> UDP + Diglucosyl-1,2 distearoylglycerol | cytosol | - | - | -
stearoyl-lipoteichoic acid synthesis (n=24), linked, unsubstituted | 24 CDPglycerol + Diglucosyl-1,2 distearoylglycerol -> 24 CMP + 24 H+ + Stearoyllipoteichoic acid (n=24), linked, unsubstituted | cytosol | 2.7.8.12 | - | -
stearoyl-lipoteichoic acid synthesis (n=24), linked, glucose substituted | 24 UDP-glucose + Stearoyllipoteichoic acid (n=24), linked, unsubstituted -> 24 UDP + Stearoyllipoteichoic acid (n=24), linked, glucose substituted | cytosol | 2.4.1.52 | - | -
stearoyl-lipoteichoic acid synthesis (n=24), linked, N-acetylglucosamine substituted | 24 UDP-N-acetylglucosamine + Stearoyllipoteichoic acid (n=24), linked, unsubstituted <-> 24 UDP + Stearoyllipoteichoic acid (n=24), linked, N-acetyl-D-glucosamine | cytosol | 2.7.8.- | Ethha_0240 | -
stearoyl-lipoteichoic acid synthesis (n=24), unlinked, D-alanine substituted | 24 ATP + 24 D-Alanine + Stearoyllipoteichoic acid (n=24), linked, unsubstituted -> 24 PPi + 24 AMP + 48 H+ + Stearoyllipoteichoic acid (n=24), linked, D-alanine substituted | cytosol | - | - | -
acetyl-CoA carboxylase carboxyl transferase subunit alpha | ATP + CO2 + Acetyl-CoA -> ADP + Phosphate + Malonyl-CoA | cytosol | - | - | -
CTP:pyruvate 2-O-phosphotransferase | Pyruvate + CTP -> Phosphoenolpyruvate + H+ + CDP | cytosol | 2.7.1.40 | Ethha_0305 | -
UTP:pyruvate 2-O-phosphotransferase | Pyruvate + UTP -> UDP + Phosphoenolpyruvate + H+ | cytosol | 2.7.1.40 | Ethha_0305 | -
aminopeptidase | H2O + Ala-Leu -> L-Alanine + L-Leucine | cytosol | 3.4.13.18 | Ethha_0389 or Ethha_0218 | -
methionyl aminopeptidase | H2O + gly-pro-L -> Glycine + L-Proline | cytosol | - | Ethha_0389 or Ethha_0218 | -
6-phospho-beta-D-glucosyl-(1->4)-D-glucose 6-phosphoglucohydrolase | H2O + cellobiose 6-phoshate -> D-Glucose + D-glucose-6-phosphate | cytosol | 3.2.1.86 | Ethha_0838 and Ethha_0840 | -
Nomega,Nomega'-dimethyl-L-arginine dimethylamidohydrolase | H2O + NG,NG-Dimethyl-L-arginine -> Citrulline + (CH3)2NH | cytosol | 3.5.3.18 | Ethha_2248 | -
NADH:hydrogen-peroxide oxidoreductase | NADH + H2O2 + H+ -> 2 H2O + NAD | cytosol | 1.11.1.1 | Ethha_0300 | -
menaquinone biosynthesis protein-related | 2-Oxoglutarate + H+ + Isochorismate -> CO2 + Pyruvate + SHCHC | cytosol | 4.1.1.71, 4.1.3.-, 2.5.1.64 | - | -
dTDP-6-deoxy-L-mannose:NADP+ 4-oxidoreductase | NADP + GDP-L-rhamnose <-> NADPH + H+ + GDP-4-oxo-L-rhamnose | cytosol | 1.1.1.133 | Ethha_1539 | -
Methyltransferase | S-Adenosyl-L-methionine + Tetrahydropteroyltri-L-glutamate -> S-Adenosyl-homocysteine + H+ + 5-Methyltetrahydropteroyltri-L-glutamate | cytosol | 2.1.1.- | Ethha_2140 | -
S-Adenosyl-L-methionine:dimethyl-sulfide S-methyltransferase | S-Adenosyl-L-methionine + Methyl sulfide <-> S-Adenosyl-homocysteine + Trimethylsulfonium | cytosol | 2.1.1.96 | - | -
(S)-2-Aceto-2-hydroxybutanoate pyruvate-lyase (carboxylating) | 2-Oxobutyrate + 2-Hydroxyethyl-ThPP <-> TPP + 2-Aceto-2-hydroxybutanoate | cytosol | 2.2.1.6 | (Ethha_0929 and Ethha_0182) or (Ethha_0182 and Ethha_0181) | -
3-Oxooctodecanoyl-ACP:malonyl-[acyl-carrier-protein] C-acyltransferase (decarboxylating) | hexadecanoyl-acp + Malonyl-acyl-carrierprotein- -> CO2 + ACP + 3-Oxooctodecanoyl-ACP | cytosol | 2.3.1.0 | Ethha_2649 | -
3-Hydroxyoctodecanoyl-ACP:NADP+ oxidoreductase | NADPH + H+ + 3-Oxooctodecanoyl-ACP <-> NADP + 3-Hydroxyoctodecanoyl-ACP | cytosol | 1.1.1.0 | Ethha_2650 | -
trans-Octodec-2-enoyl-ACP hydro-lyase | 3-Hydroxyoctodecanoyl-ACP <-> H2O + trans-Octodec-2-enoyl-ACP | cytosol | 4.2.1.0 | Ethha_2647 | -
isoheptadecanoyl-Diacylglycerol kinase | ATP + 1,2-Diisoheptadecanoyl-sn-glycerol <-> ADP + 1,2-diisoheptadecanoyl-sn-glycerol 3-phosphate | cytosol | 2.7.1.107 | Ethha_1190 | -
isoheptadecanoyl-phosphatidate cytidylyltransferase | CTP + 1,2-diisoheptadecanoyl-sn-glycerol 3-phosphate -> PPi + H+ + CDP-1,2-diisoheptadecanoylglycerol | cytosol | 2.7.7.41 | Ethha_1620 | -
anteisoheptadecanoyl-Diacylglycerol kinase | ATP + 1,2-Dianteisoheptadecanoyl-sn-glycerol <-> ADP + 1,2-dianteisoheptadecanoyl-sn-glycerol 3-phosphate | cytosol | 2.7.1.107 | Ethha_1190 | -
anteisoheptadecanoyl-phosphatidate cytidylyltransferase | CTP + 1,2-dianteisoheptadecanoyl-sn-glycerol 3-phosphate -> PPi + H+ + CDP-1,2-dianteisoheptadecanoylglycerol | cytosol | 2.7.7.41 | Ethha_1620 | -
isotetradecanoyl-Diacylglycerol kinase | ATP + 1,2-Diisotetradecanoyl-sn-glycerol <-> ADP + 1,2-diisotetradecanoyl-sn-glycerol 3-phosphate | cytosol | 2.7.1.107 | Ethha_1190 | -
isotetradecanoyl-phosphatidate cytidylyltransferase | CTP + 1,2-diisotetradecanoyl-sn-glycerol 3-phosphate -> PPi + H+ + CDP-1,2-diisotetradecanoylglycerol | cytosol | 2.7.7.41 | Ethha_1620 | -
isopentadecanoyl-Diacylglycerol kinase | ATP + 1,2-Diisopentadecanoyl-sn-glycerol <-> ADP + 1,2-diisopentadecanoyl-sn-glycerol 3-phosphate | cytosol | 2.7.1.107 | Ethha_1190 | -
isopentadecanoyl-phosphatidate cytidylyltransferase | CTP + 1,2-diisopentadecanoyl-sn-glycerol 3-phosphate -> PPi + H+ + CDP-1,2-diisopentadecanoylglycerol | cytosol | 2.7.7.41 | Ethha_1620 | -
anteisopentadecanoyl-Diacylglycerol kinase | ATP + 1,2-Dianteisopentadecanoyl-sn-glycerol <-> ADP + 1,2-dianteisopentadecanoyl-sn-glycerol 3-phosphate | cytosol | 2.7.1.107 | Ethha_1190 | -
anteisopentadecanoyl-phosphatidate cytidylyltransferase | CTP + 1,2-dianteisopentadecanoyl-sn-glycerol 3-phosphate -> PPi + H+ + CDP-1,2-dianteisopentadecanoylglycerol | cytosol | 2.7.7.41 | Ethha_1620 | -
isohexadecanoyl-Diacylglycerol kinase | ATP + 1,2-Diisohexadecanoyl-sn-glycerol -> ADP + 1,2-diisohexadecanoyl-sn-glycerol 3-phosphate | cytosol | 2.7.1.107 | Ethha_1190 | -
isohexadecanoyl-phosphatidate cytidylyltransferase | CTP + 1,2-diisohexadecanoyl-sn-glycerol 3-phosphate -> PPi + H+ + CDP-1,2-diisohexadecanoylglycerol | cytosol | 2.7.7.41 | Ethha_1620 | -
NAD kinase (dTTP) | NAD + TTP -> NADP + H+ + dTDP | cytosol | 2.7.1.23 | Ethha_1216 | -
palmitoyl-lipoteichoic acid synthesis (n=24), linked, N-acetylglucosamine substituted | 24 UDP-N-acetylglucosamine + Palmitoyllipoteichoic acid (n=24), linked, unsubstituted <-> 24 UDP + Palmitoyllipoteichoic acid (n=24), linked, N-acetyl-D-glucosamine | cytosol | 2.7.8.- | Ethha_0240 | -
myristoyl-lipoteichoic acid synthesis (n=24), linked, N-acetylglucosamine substituted | 24 UDP-N-acetylglucosamine + Myristoyllipoteichoic acid (n=24), linked, unsubstituted <-> 24 UDP + Myristoyllipoteichoic acid (n=24), linked, N-acetyl-D-glucosamine | cytosol | 2.7.8.- | Ethha_0240 | -
isotetradecanoyl-lipoteichoic acid synthesis (n=24), linked, N-acetylglucosamine substituted | 24 UDP-N-acetylglucosamine + Isotetradecanoyllipoteichoic acid (n=24), linked, unsubstituted <-> 24 UDP + Isotetradecanoyllipoteichoic acid (n=24), linked, N-acetyl-D-glucosamine | cytosol | 2.7.8.- | Ethha_0240 | -
isopentadecanoyl-lipoteichoic acid synthesis (n=24), linked, N-acetylglucosamine substituted | 24 UDP-N-acetylglucosamine + Isopentadecanoyllipoteichoic acid (n=24), linked, unsubstituted <-> 24 UDP + Isopentadecanoyllipoteichoic acid (n=24), linked, N-acetyl-D-glucosamine | cytosol | 2.7.8.- | Ethha_0240 | -
anteisopentadecanoyl-lipoteichoic acid synthesis (n=24), linked, N-acetylglucosamine substituted | 24 UDP-N-acetylglucosamine + Anteisopentadecanoyllipoteichoic acid (n=24), linked, unsubstituted <-> 24 UDP + Anteisopentadecanoyllipoteichoic acid (n=24), linked, N-acetyl-D-glucosamine | cytosol | 2.7.8.- | Ethha_0240 | -
isohexadecanoyl-lipoteichoic acid synthesis (n=24), linked, N-acetylglucosamine substituted | 24 UDP-N-acetylglucosamine + Isohexadecanoyllipoteichoic acid (n=24), linked, unsubstituted <-> 24 UDP + Isohexadecanoyllipoteichoic acid (n=24), linked, N-acetyl-D-glucosamine | cytosol | 2.7.8.- | Ethha_0240 | -
CDP-glycerol:poly(glycerophosphate) glycerophosphotransferase | 45 CDPglycerol + N-Acetyl-beta-D-mannosaminyl-1,4-N-acetyl-D- glucosaminyldiphosphoundecaprenol -> 45 CMP + 45 H+ + Prenol-45n teichoic acid | cytosol | 2.7.8.12 | - | -
Poly(glycerol-phosphate) alpha-glucosyltransferase | 45 UDP-glucose + Prenol-45n teichoic acid -> 45 UDP + Prenol-45n teichoic acid-glucose substituted | cytosol | 2.4.1.52 | - | -
Teichoic acid (glucose substituted) export | Prenol-45n teichoic acid-glucose substituted + Peptidoglycan polymer (n-1 subunits) <-> H+ + Undecaprenylphosphate + glycerol teichoic acid (n=45), linked, glucose substituted | cytosol | 3.6.3.40 | Ethha_1449 and Ethha_1535 | -
Teichoic acid (unsubstituted) export | Prenol-45n teichoic acid + Peptidoglycan polymer (n-1 subunits) <-> H+ + Undecaprenylphosphate + glycerol teichoic acid (n=45), linked, unsubstituted | cytosol | 3.6.3.40 | Ethha_1449 and Ethha_1535 | -
Teichoic acid (D-alanine substituted) export | Prenol-45n teichoic acid-alanine substituted + Peptidoglycan polymer (n-1 subunits) <-> H+ + Undecaprenylphosphate + glycerol teichoic acid (n=45), linked, D-ala substituted | cytosol | 3.6.3.40 | Ethha_1449 and Ethha_1535 | -
D-alanine-poly(phosphoribitol) ligase | 45 ATP + 45 D-Alanine + Prenol-45n teichoic acid -> 45 PPi + 45 AMP + 90 H+ + Prenol-45n teichoic acid-alanine substituted | cytosol | 6.1.1.13 | - | -
Isomaltose 6-alpha-D-glucanohydrolase | H2O + Brachiose -> 2 D-Glucose | cytosol | 3.2.1.10 | Ethha_0748 | -
6-methyl-3-hydroxy-octanoyl-ACP hydro-lyase | 6-methyl-3-hydroxy-octanoyl-ACP <-> H2O + 6-methyl-trans-oct-2-enoyl-ACP | cytosol | 4.2.1.0 | Ethha_2647 | -
12-methyl-3-hydroxy-tetra-decanoyl-ACP hydro-lyase | 12-methyl-3-hydroxy-tetra-decanoyl-ACP <-> H2O + 12-methyl-trans-tetra-dec-2-enoyl-ACP | cytosol | 4.2.1.0 | Ethha_2647 | -
7-methyl-3-hydroxy-octanoyl-ACP hydro-lyase | 7-methyl-3-hydroxy-octanoyl-ACP <-> H2O + 7-methyl-trans-oct-2-enoyl-ACP | cytosol | 4.2.1.0 | Ethha_2647 | -
9-methyl-3-hydroxy-decanoyl-ACP hydro-lyase | 9-methyl-3-hydroxy-decanoyl-ACP <-> H2O + 9-methyl-trans-dec-2-enoyl-ACP | cytosol | 4.2.1.0 | Ethha_2647 | -
13-methyl-3-hydroxy-tetra-decanoyl-ACP hydro-lyase | 13-methyl-3-hydroxy-tetra-decanoyl-ACP <-> H2O + 13-methyl-trans-tetra-dec-2-enoyl-ACP | cytosol | 4.2.1.0 | Ethha_2647 | -
rxn04132 | H2O + 5-Hydroxyisourate -> CO2 + H+ + (R)-Allantoin | cytosol | - | - | -
rxn04133 | H2O + 5-Hydroxyisourate -> CO2 + H+ + Allantoin | cytosol | - | - | -
Maltodextrin glucosidase (dextrin) | 5 H2O + Dextrin -> 6 D-Glucose | cytosol | - | Ethha_0748 | -
teichuronic acid (n=45), unlinked, GalNAc-GlcA repeated | 45 UDPglucuronate + 45 UDP-N-acetyl-D-galactosamine <-> 45 UDP + 45 UMP + teichuronic acid (GlcA + GalNac, 45 repeating unit) | cytosol | - | Ethha_0450 | -
Peptidoglycan subunit synthesis | Undecaprenyl-diphospho-N-acetylmuramoyl--N-acetylglucosamine-L-ala-D-glu-meso-2-6-diaminopimeloyl-D-ala-D-ala + Peptidoglycan polymer (n-1 subunits) <-> Bactoprenyl diphosphate + Peptidoglycan polymer (n subunits) | cytosol | - | Ethha_2751 | -
murein polymerizing transglycosylase 2 (three linked units) | Undecaprenyl-diphospho-N-acetylmuramoyl--N-acetylglucosamine-L-ala-D-glu-meso-2-6-diaminopimeloyl-D-ala-D-ala + two linked disacharide pentapeptide murein units (uncrosslinked, middle of chain) <-> Bactoprenyl diphosphate + three linked disacharide pentapeptide murein units (uncrosslinked, middle of chain) | cytosol | - | Ethha_2751 | -
murein crosslinking transpeptidase 1A:(A2pm->D-ala) (periplasm) | three linked disacharide pentapeptide murein units (uncrosslinked, middle of chain) <-> 2 D-Alanine + three disacharide linked murein units (pentapeptide crosslinked tetrapeptide (A2pm->D-ala) tetrapeptide corsslinked tetrapeptide (A2pm->D-ala)) (middle of chain) | cytosol | - | - | -
murein L,D-carboxypeptidase (murein4p3p) (periplasm) | H2O + two linked disacharide tetrapeptide and tripeptide murein units (uncrosslinked, middle of chain) <-> D-Alanine + two linked disacharide tripeptide murein units (uncrosslinked, middle of chain) | cytosol | 3.4.17.13 | - | -
murein L,D-carboxypeptidase (murein4p4p) (periplasm) | H2O + two linked disacharide tetrapeptide murein units (uncrosslinked, middle of chain) <-> D-Alanine + two linked disacharide tetrapeptide and tripeptide murein units (uncrosslinked, middle of chain) | cytosol | 3.4.17.13 | - | -
murein D,D-carboxypeptidase (murein5p5p) (periplasm) | H2O + two linked disacharide pentapeptide murein units (uncrosslinked, middle of chain) <-> D-Alanine + two linked disacharide pentapeptide and tetrapeptide murein units (uncrosslinked, middle of chain) | cytosol | 3.4.16.4 | Ethha_1148 | -
murein D,D-carboxypeptidase (murein5px4px4p) (periplasm) | H2O + three disacharide linked murein units (pentapeptide crosslinked tetrapeptide (A2pm->D-ala) tetrapeptide corsslinked tetrapeptide (A2pm->D-ala)) (middle of chain) <-> D-Alanine + three disacharide linked murein units (tetrapeptide crosslinked tetrapeptide (A2pm->D-ala) & tetrapeptide corsslinked tetrapeptide (A2pm->D-ala)) (middle of chain) | cytosol | 3.4.16.4 | Ethha_2122 and Ethha_0290 and Ethha_1148 and Ethha_0306 and Ethha_1521 and Ethha_1181 | -
murein D,D-endopeptidase (murein3px4p) (periplasm) | H2O + two disacharide linked murein units, tripeptide crosslinked tetrapeptide (A2pm->D-ala) (middle of chain) <-> two linked disacharide tetrapeptide and tripeptide murein units (uncrosslinked, middle of chain) | cytosol | - | - | -
stearoyl-cardiolipin synthase | 2 Phosphatidylglycerol dioctadecanoyl -> Glycerol + Stearoylcardiolipin (B. subtilis) | cytosol | - | - | -
aldehyde dehydrogenase (aminoacetaldehyde, NAD) | H2O + NAD + Aminoacetaldehyde -> NADH + Glycine + 2 H+ | cytosol | - | Ethha_0578 and Ethha_0625 | -
TECA4S | H2O + 30 UDP-glucose + 30 UDP-N-acetyl-D-galactosamine -> 30 UDP + 30 H+ + 30 UMP + tcam | cytosol | - | - | -
2-octaprenylphenol hydroxylase | O2 + 2 2-Octaprenylphenol -> 2 2-Octaprenyl-6-hydroxyphenol | cytosol | - | - | -
Ferrochelatase, mitochondrial | Protoporphyrin <-> Heme | cytosol | - | - | -
murein polymerizing transglycosylase | Undecaprenyl-diphospho-N-acetylmuramoyl--N-acetylglucosamine-L-ala-D-glu-meso-2-6-diaminopimeloyl-D-ala-D-ala -> H+ + Bactoprenyl diphosphate + two linked disacharide pentapeptide murein units (uncrosslinked, middle of chain) | cytosol | - | Ethha_2751 or Ethha_2056 | -
coproporphyrinogen oxidase | 2 O2 + 2 H+ + CoproporphyrinogenIII -> 2 CO2 + 2 H2O2 + ProtoporphyrinogenIX | cytosol | - | - | -
C180SN | 16 NADPH + 15 H+ + Acetoacetyl-ACP + 7 Malonyl-acyl-carrierprotein- -> 8 H2O + 16 NADP + 7 CO2 + 7 ACP + Octadecanoyl-ACP | cytosol | - | Ethha_2649 | -
phosphoribosylaminoimidazole carboxylase (ATP-dependent) | H2O + ATP + CO2 + AIR -> ADP + Phosphate + 2 H+ + 5'-Phosphoribosyl-4-carboxy-5-aminoimidazole | cytosol | - | - | -
Phosphatidylserine syntase (n-C18:1) | L-Serine + CDP-1,2-dioctadec-11-enoylglycerol -> CMP + 2 H+ + phosphatidylserine dioctadec-11-enoyl | cytosol | 2.7.8.8 | Ethha_1298 | -
Phosphatidylserine decarboxylase (n-C18:1) | 2 H+ + phosphatidylserine dioctadec-11-enoyl -> CO2 + phosphatidylethanolamine dioctadec-11-enoyl | cytosol | 4.1.1.65 | - | -
phosphatidylglycerol phosphate phosphatase (n-C18:1) | H2O + Phosphatidylglycerophosphate dioctadec-11-enoyl -> Phosphate + H+ + Phosphatidylglycerol dioctadec-11-enoyl | cytosol | 3.1.3.27 | - | -
cardiolipin synthase (periplasmic, n-C18:1) | 2 Phosphatidylglycerol dioctadec-11-enoyl -> Glycerol + cardiolipin tetraoctadec-11-enoyl | cytosol | - | - | -
phosphatidylglycerol phosphate phosphatase (n-C16:0) | H2O + Phosphatidylglycerophosphate dihexadecanoyl -> Phosphate + H+ + Phosphatidylglycerol dihexadecanoyl | cytosol | 3.1.3.27 | - | -
cardiolipin synthase (periplasmic, n-C16:0) | 2 Phosphatidylglycerol dihexadecanoyl -> Glycerol + cardiolipin tetrahexadecanoyl | cytosol | - | - | -
LPS heptose kinase I (LPS core synthesis) | ATP + heptosyl-heptosyl-kdo2-lipidA -> ADP + H+ + phospho-heptosyl-heptosyl-kdo2-lipidA | cytosol | - | - | -
heptosyltransferase III (LPS core synthesis) | ADP-L-glycero-D-manno-heptose + phospho-heptosyl-heptosyl-kdo2-lipidA -> ADP + H+ + heptosyl-phospho-heptosyl-heptosyl-kdo2-lipidA | cytosol | - | - | -
LPS heptose kinase II (LPS core synthesis) | ATP + heptosyl-phospho-heptosyl-heptosyl-kdo2-lipidA -> ADP + H+ + phospho-heptosyl-phospho-heptosyl-heptosyl-kdo2-lipidA | cytosol | - | - | -
3-deoxy-D-manno-octulosonic acid transferase III (LPS core biosynthesis) | CMP-KDO + phospho-heptosyl-phospho-heptosyl-heptosyl-kdo2-lipidA -> CMP + H+ + kdo-phospho-heptosyl-phospho-heptosyl-heptosyl-kdo2-lipidA | cytosol | - | - | -
rhamnosyltransferase I (LPS core biosynthesis) | 4 H+ + dTDP-rhamnose + kdo-phospho-heptosyl-phospho-heptosyl-heptosyl-kdo2-lipidA -> dTDP + inner core oligosaccharide lipid A | cytosol | - | - | -
glucosyltransferase I (LPS core synthesis) | UDP-glucose + inner core oligosaccharide lipid A -> UDP + 4 H+ + glucosyl-inner core oligosaccharide lipid A | cytosol | - | - | -
galactosyltransferase I (LPS core synthesis) | UDP-glucose + glucosyl-inner core oligosaccharide lipid A -> UDP + galactosyl-glucosyl-inner core oligosaccharide lipid A | cytosol | - | - | -
glucosyltransferase II (LPS core synthesis) | UDP-glucose + galactosyl-glucosyl-inner core oligosaccharide lipid A -> UDP + glucosyl-galactosyl-glucosyl-inner core oligosaccharide lipid A | cytosol | - | - | -
glucosyltransferase III (LPS core synthesis) | UDP-glucose + glucosyl-galactosyl-glucosyl-inner core oligosaccharide lipid A -> UDP + glucosyl-glucosyl-galactosyl-glucosyl-inner core oligosaccharide lipid A | cytosol | - | - | -
heptosyltransferase IV (LPS core synthesis) | ADP-L-glycero-D-manno-heptose + glucosyl-glucosyl-galactosyl-glucosyl-inner core oligosaccharide lipid A -> ADP + H+ + core oligosaccharide lipid A | cytosol | - | - | -
rxn00664 | beta-Alanine -> Quinolinate | cytosol | - | - | -
rxn00125_c0 | NAD + 2,3-Dihydroxy-2,3-dihydrobenzoate -> NADH + H+ + 2,3-Dihydroxybenzoate | cytosol | - | - | -
2,3-dihydroxybenzoate:L-serine ligase | 6 ATP + 3 L-Serine + 3 2,3-Dihydroxybenzoate <-> 6 PPi + 6 AMP + 9 H+ + Enterobactin | cytosol | 6.3.2.14 | - | -
ADD_heme | Siroheme -> 4 H2O + 4 CO2 + Heme | cytosol | - | - | -
atpm | H2O + ATP -> ADP + Phosphate + H+ | cytosol | - | - | -
1,4-alpha-glucan-branching enzyme | Phosphate + Glycogen <-> Glucose-1-phosphate | cytosol | - | Ethha_2589 and Ethha_1966 | -
glycogen phosphorylase | Glucose-1-phosphate -> Phosphate + Glycogen | cytosol | 2.4.1.1 | Ethha_1996 or Ethha_2589 | -